abietic acid biosynthesis in an organism or community that the file does not name
Subsystem of soybeangeorge (diCenzo-Lab/011_2023_Soybean_FBA), a genome-scale metabolic model of an organism or community that the file does not name. It holds 3 reactions and 20 genes.
The model file names no subsystems; reactions are grouped by the subsystem or pathway that their identifiers have in BiGG, VMH, KEGG or MetaCyc, so a group may be only a fragment of its pathway.

1. abietadienol hydroxylase (R_RXN-8508_c)
   H+ + NADPH + oxygen + abieta-7,13-dien-18-ol => NADP+ + H2O + abieta-7,13-dien-18,18-diol  (cytosol)
   Genes: GN7V-64764 or GN7V-65175 or GN7V-66100 or GN7V-66315 or GN7V-66491 or GN7V-66599 or GN7V-44311 or GN7V-44700 or GN7V-45267 or GN7V-46757 or GN7V-51186 or GN7V-51473 or GN7V-52814 or GN7V-53093 or GN7V-53890 or GN7V-54698 or GN7V-56298 or GN7V-58726 or GN7V-60409 or GN7V-60509

2. abietadiene-diol hydrolase (R_RXN-8509_c)
   abieta-7,13-dien-18,18-diol => H2O + abieta-7,13-diene-18-al  (cytosol)

3. RXN-8510 (R_RXN-8510_c)
   NADPH + oxygen + abieta-7,13-diene-18-al => NADP+ + H2O + abieta-7,13-diene-18-oate  (cytosol)
   Genes: GN7V-53890 or GN7V-58726 or GN7V-64764 or GN7V-66599

Genes: GN7V-64764, GN7V-65175, GN7V-66100, GN7V-66315, GN7V-66491, GN7V-66599, GN7V-44311, GN7V-44700, GN7V-45267, GN7V-46757, GN7V-51186, GN7V-51473, GN7V-52814, GN7V-53093, GN7V-53890, GN7V-54698, GN7V-56298, GN7V-58726, GN7V-60409, GN7V-60509